RA7 (SystemsBioinformatics/pub-data): stellatic acid biosynthesis
Organism: Pseudomonas putida KT2440
3 reactions and 1 gene.

reaction | equation | compartment | EC | gene rule | PMID
GPPSYN-RXN: dimethylallyltranstransferase;geranyl diphosphate synthase;geranylpyrophosphate synthase;geranyl pyrophosphate synthase;dimethylallyltransferase | dimethylallyl diphosphate + isopentenyl diphosphate <=> geranyl diphosphate + diphosphate | system | 2.5.1.1 | PP_0528 | -
FPPSYN-RXN: omega,E,E-farnesyl diphosphate synthase;farnesyl pyrophosphate synthase | isopentenyl diphosphate + geranyl diphosphate => (2E,6E)-farnesyl diphosphate + diphosphate | system | 2.5.1.10 | PP_0528 | -
FARNESYLTRANSTRANSFERASE-RXN: geranylgeranyl diohosphate synthase;geranylgeranyl diphosphate synthase;farnesyltranstransferase;geranylgeranyl pyrophosphate synthase;omega,E,E,E-geranyl-geranyl diphosphate synthase;fusicoccadiene synthase | isopentenyl diphosphate + (2E,6E)-farnesyl diphosphate => geranylgeranyl diphosphate + diphosphate | system | 2.5.1.29 | PP_0528 | -